Generated from BioCyc Pathway/Genome Database (SystemsBioinformatics/pub-data): stearate biosynthesis III (fungi)
Organism: an organism or community that the file does not name
3 reactions and 6 genes.
The model file names no subsystems; reactions are grouped by the subsystem or pathway that their identifiers have in BiGG, VMH, KEGG or MetaCyc, so a group may be only a fragment of its pathway.

1. RXN3O-5304, EC 2.3.1.86, 2.3.1.-
   a stearoyl-[acp] + CoA <-> stearoyl-CoA + a soluble [acyl-carrier protein]  (CCO-CYTOSOL)
   Genes: (BP0624) or (BP3246)
   Note: BIOCYC: RXN3O-5304

2. Hexadecanoyl-[acyl-carrier-protein]:malonyl-[acyl-carrier-protein]  C-acyltransferase (RXN3O-1803), EC 2.3.1.41, 2.3.1.86, 2.3.1.179
   a malonyl-[acp] + a palmitoyl-[acp] + H+ <-> a 3-oxooctadecanoyl-[acp] + a soluble [acyl-carrier protein] + CO2  (CCO-CYTOSOL)
   Genes: (BP0624) or (BP2439) or (BP2443) or (BP3246)
   Note: BIOCYC: RXN3O-1803

3. Enoyl-[acyl-carrier-protein] reductase [NADH] (RXN3O-5293), EC 1.3.1.10, 2.3.1.86
   a stearoyl-[acp] + NADP+ <-> a (2E)-octadec-2-enoyl-[acp] + NADPH + H+  (CCO-CYTOSOL)
   Genes: (BP3246) or (BP3215) or (BP1002) or (BP0624)
   Note: BIOCYC: RXN3O-5293

Genes: BP0624, BP3246, BP2439, BP2443, BP3215, BP1002